Biotin metabolism - Francisella tularensis subsp. novicida F6168
KEGG pathway ftd00780
Organism: Francisella tularensis subsp. novicida F6168 (Prokaryotes > Bacteria > other Gammaproteobacteria > Francisella)
The steps and any description are KEGG's general ones. This genome's genes are matched to them by orthology.
Class: Metabolism > Metabolism of cofactors and vitamins

Biotin (vitamin H or vitamin B7) is the essential cofactor of biotin-dependent carboxylases, such as pyruvate carboxylase and acetyl-CoA carboxylase. Mammals cannot synthesize biotin, while in bacteria, fungi, and plants it is synthesized from pimelate thioester through different pathways. In E. coli and many organisms, pimelate thioester is derived from malonyl-ACP. The pathway starts with the methylation to malonyl-ACP methyl ester, followed by the fatty acid chain elongation cycle to form pimeloyl-ACP methyl ester, which is then demethylated to form pimeloyl-ACP. Pimeloyl-ACP is converted to biotin through the final four steps in the biotin bicyclic ring assembly, which are conserved among biotin-producing organisms. In B. subtilis, biotin is derived from pimeloyl-ACP formed by oxidative cleavage of long-chain acyl-ACPs. Some bacteria synthesize biotin from pimeloyl-CoA derived from pimelate. Biotin is covalently attached to biotin-dependent carboxylase by biotin protein ligase, also known as holocarboxylase synthase in mammals, to form an active holocarboxylase. After degradation of the biotinylated carboxylase into biocytin, it is further degraded by biotinidase to release free biotin, which is recycled in holocarboxylase synthesis. Biotin is catabolized by beta-oxidation of the valeric acid side chain or oxidation of sulfur in the heterocyclic ring.

## Pimeloyl-ACP biosynthesis, BioC-BioH pathway, malonyl-ACP => pimeloyl-ACP (module M00572, complete in this genome)
1) Malonyl-[acyl-carrier protein] => Malonyl-[acp] methyl ester. S-Adenosyl-L-methionine + Malonyl-[acyl-carrier protein] <=> S-Adenosyl-L-homocysteine + Malonyl-[acp] methyl ester (R09543, EC 2.1.1.197). Catalysed by malonyl-CoA O-methyltransferase: AS84_1727, AS84_247.
2) Malonyl-[acp] methyl ester => 3-Ketoglutaryl-[acp] methyl ester. Malonyl-[acp] methyl ester + Malonyl-[acyl-carrier protein] <=> 3-Ketoglutaryl-[acp] methyl ester + CO2 + Acyl-carrier protein (R10115, EC 2.3.1.179). Catalysed by 3-oxoacyl-[acyl-carrier-protein] synthase II: fabF (AS84_1172).
3) 3-Ketoglutaryl-[acp] methyl ester => 3-Hydroxyglutaryl-[acp] methyl ester. 3-Ketoglutaryl-[acp] methyl ester + NADPH + H+ <=> 3-Hydroxyglutaryl-[acp] methyl ester + NADP+ (R10116, EC 1.1.1.100). Catalysed by 3-oxoacyl-[acyl-carrier protein] reductase: fabG (AS84_1174), AS84_1703.
4) 3-Hydroxyglutaryl-[acp] methyl ester => Enoylglutaryl-[acp] methyl ester. 3-Hydroxyglutaryl-[acp] methyl ester <=> Enoylglutaryl-[acp] methyl ester + H2O (R10117, EC 4.2.1.59). Catalysed by 3-hydroxyacyl-[acyl-carrier-protein] dehydratase: fabZ (AS84_1021).
5) Enoylglutaryl-[acp] methyl ester => Glutaryl-[acp] methyl ester. Enoylglutaryl-[acp] methyl ester + NADPH + H+ <=> Glutaryl-[acp] methyl ester + NADP+ (R10118, EC 1.3.1.10). Catalysed by enoyl-[acyl-carrier protein] reductase I: AS84_1288.
6) Glutaryl-[acp] methyl ester => 3-Ketopimeloyl-[acp] methyl ester. Glutaryl-[acp] methyl ester + Malonyl-[acyl-carrier protein] <=> 3-Ketopimeloyl-[acp] methyl ester + CO2 + Acyl-carrier protein (R10119, EC 2.3.1.179). Catalysed by 3-oxoacyl-[acyl-carrier-protein] synthase II: fabF.
7) 3-Ketopimeloyl-[acp] methyl ester => 3-Hydroxypimeloyl-[acp] methyl ester. 3-Ketopimeloyl-[acp] methyl ester + NADPH + H+ <=> 3-Hydroxypimeloyl-[acp] methyl ester + NADP+ (R10120, EC 1.1.1.100). Catalysed by 3-oxoacyl-[acyl-carrier protein] reductase: fabG, AS84_1703.
8) 3-Hydroxypimeloyl-[acp] methyl ester => Enoylpimeloyl-[acp] methyl ester. 3-Hydroxypimeloyl-[acp] methyl ester <=> Enoylpimeloyl-[acp] methyl ester + H2O (R10121, EC 4.2.1.59). Catalysed by 3-hydroxyacyl-[acyl-carrier-protein] dehydratase: fabZ.
9) Enoylpimeloyl-[acp] methyl ester => Pimeloyl-[acyl-carrier protein] methyl ester. Enoylpimeloyl-[acp] methyl ester + NADPH + H+ <=> Pimeloyl-[acyl-carrier protein] methyl ester + NADP+ (R10122, EC 1.3.1.10). Catalysed by enoyl-[acyl-carrier protein] reductase I: AS84_1288.
10) Pimeloyl-[acyl-carrier protein] methyl ester => Pimeloyl-[acyl-carrier protein]. Pimeloyl-[acyl-carrier protein] methyl ester + H2O <=> Pimeloyl-[acyl-carrier protein] + Methanol (R09725, EC 3.1.1.85). Catalysed by pimeloyl-[acyl-carrier protein] methyl ester esterase: AS84_1722.

## Biotin biosynthesis, pimeloyl-ACP/CoA => biotin (module M00123, complete in this genome)
1) Pimeloyl-[acyl-carrier protein] => 8-Amino-7-oxononanoate. Pimeloyl-[acyl-carrier protein] + L-Alanine <=> 8-Amino-7-oxononanoate + Acyl-carrier protein + CO2 (R10124, EC 2.3.1.47). Catalysed by 8-amino-7-oxononanoate synthase: AS84_1726.
2) New starting compound: Pimeloyl-CoA => 8-Amino-7-oxononanoate. Pimeloyl-CoA + L-Alanine <=> 8-Amino-7-oxononanoate + CoA + CO2 (R03210, EC 2.3.1.47). Catalysed by 8-amino-7-oxononanoate synthase: AS84_1726.
3) 8-Amino-7-oxononanoate => 7,8-Diaminononanoate. S-Adenosyl-L-methionine + 8-Amino-7-oxononanoate <=> S-Adenosyl-4-methylthio-2-oxobutanoate + 7,8-Diaminononanoate (R03231, EC 2.6.1.62). Catalysed by adenosylmethionine---8-amino-7-oxononanoate aminotransferase: bioA (AS84_1724).
4) 7,8-Diaminononanoate => Dethiobiotin. ATP + 7,8-Diaminononanoate + CO2 <=> ADP + Orthophosphate + Dethiobiotin (R03182, EC 6.3.3.3). Catalysed by dethiobiotin synthetase: bioD (AS84_1729).
5) Dethiobiotin => Biotin. Dethiobiotin + Sulfur donor + 2 S-Adenosyl-L-methionine + 2 e- + 2 H+ <=> Biotin + 2 L-Methionine + 2 5'-Deoxyadenosine (R01078, EC 2.8.1.6). Catalysed by biotin synthase: bioB (AS84_1725).

## Further reactions
  8-Amino-7-(carboxyamino)nonanoate => Dethiobiotin. 8-Amino-7-(carboxyamino)nonanoate + ATP <=> Dethiobiotin + ADP + Orthophosphate (R12934, EC 6.3.3.3). Catalysed by dethiobiotin synthetase: bioD.
  Biotin => Biotinyl-5'-AMP. ATP + Biotin <=> Diphosphate + Biotinyl-5'-AMP (R01074, EC 6.3.4.15). Catalysed by BirA family transcriptional regulator, biotin operon repressor / biotin---[acetyl-CoA-carboxylase] ligase: AS84_1728, AS84_110.
  Biotinyl-5'-AMP => Holo-[carboxylase]. Biotinyl-5'-AMP + Apo-[carboxylase] <=> AMP + Holo-[carboxylase] (R05145, EC 6.3.4.15). Catalysed by BirA family transcriptional regulator, biotin operon repressor / biotin---[acetyl-CoA-carboxylase] ligase: AS84_1728, AS84_110.

## Modules complete in this genome
  Biotin biosynthesis, pimeloyl-ACP/CoA => biotin (M00123)
  Pimeloyl-ACP biosynthesis, BioC-BioH pathway, malonyl-ACP => pimeloyl-ACP (M00572)
